One subsystem of 2702.475 (emmamglass/bacterialvaginosis_interactions), a genome-scale metabolic model of Gardnerella vaginalis: 3 reactions and 3 genes.
The model file names no subsystems; reactions are grouped by the subsystem or pathway that their identifiers have in BiGG, VMH, KEGG or MetaCyc, so a group may be only a fragment of its pathway.
The model names genes by KEGG entries, such as gva:HMPREF0424_0114. These are probably homologs, not this organism's own genes.

- Glycerone-phosphate + Glyceraldehyde3-phosphate <=> D-fructose-1,6-bisphosphate in the cytosol. Fructose-Bisphosphate Aldolase, Putative (EC 4.1.2.13), encoded by gva:HMPREF0424_0114.
- H4MPT + L-Serine <=> 5,10-Methylenetetrahydromethanopterin + H2O + Glycine in the cytosol. 5,10-methylenetetrahydromethanopterin:glycine hydroxymethyltransferase (EC 2.1.2.-, 2.1.2.1), encoded by emt:CPZ25_004365.
- CO2 + 3 H+ + Reducedferredoxin <=> CO + H2O + Oxidizedferredoxin in the cytosol. carbon-monoxide,water:ferredoxin oxidoreductase (EC 1.2.7.4), encoded by cthm:CFE_0172.

Genes: gva:HMPREF0424_0114, emt:CPZ25_004365, cthm:CFE_0172

Subsystem: Methane metabolism